blankName (saracardoso/Metabolic_Models): Peptide metabolism (part 1 of 2)
Organism: Homo sapiens
242 reactions.

- 2 H2O + Alanyl-Arginyl-Cysteine => alanine + arginine + cysteine in the cytosol. Metabolism (Formation/Degradation) of AlaArgCys, no gene assigned. Closed in the default model.
- 2 H2O + Alanyl-Glycyl-Lysine <=> alanine + glycine + lysine in the cytosol. Metabolism (Formation/Degradation) of AlaGlyLys, no gene assigned.
- 2 H2O + Alanyl-Histidyl-Alanine <=> 2 alanine + histidine in the cytosol. Metabolism (Formation/Degradation) of AlaHisAla, no gene assigned.
- 2 H2O + Glycyl-Histidyl-Asparagine <=> asparagine + glycine + histidine in the cytosol. Metabolism (Formation/Degradation) of GlyHisAsn, no gene assigned.
- 2 H2O + Glycyl-Histidyl-Lysine <=> glycine + histidine + lysine in the cytosol. Metabolism (Formation/Degradation) of GlyHisLys, no gene assigned.
- 2 H2O + Isolecyl-Glycyl-Arginine <=> arginine + glycine + isoleucine in the cytosol. Metabolism (Formation/Degradation) of IleGlyArg, no gene assigned.
- arginine + D-alanyl-D-alanine => H2O + Arginyl-Alanyl-Alanine in the cytosol. Metabolism (Formation/Degradation) of ArgAlaAla, no gene assigned. MetaNetX MNXR154704. Closed in the default model.
- arginine + Glycyl-Glycine => H2O + Arginyl-Glycyl-Glycine in the cytosol. Metabolism (Formation/Degradation) of ArgGlyGly, no gene assigned. Closed in the default model.
- 2 H2O + Alanyl-Arginyl-Glycine => alanine + arginine + glycine in the cytosol. Metabolism (Formation/Degradation) of AlaArgGly, no gene assigned. Closed in the default model.
- 2 H2O + Alanyl-Asparaginyl-Leucine => alanine + asparagine + leucine in the cytosol. Metabolism (Formation/Degradation) of AlaAsnLeu, no gene assigned. Closed in the default model.
- 2 H2O + Alanyl-Lysine-Threonine => alanine + lysine + threonine in the cytosol. Metabolism (Formation/Degradation) of AlaLysThr, no gene assigned. Closed in the default model.
- 2 H2O + Arginyl-Alanine-Phenylalanine => alanine + arginine + phenylalanine in the cytosol. Metabolism (Formation/Degradation) of ArgAlaPhe, no gene assigned. Closed in the default model.
- 2 H2O + Arginyl-Alanyl-Threonine => alanine + arginine + threonine in the cytosol. Metabolism (Formation/Degradation) of ArgAlaThr, no gene assigned. Closed in the default model.
- H2O + Arginyl-Arginine => 2 arginine in the cytosol. Metabolism (Formation/Degradation) of ArgArg, no gene assigned. Closed in the default model.
- 2 H2O + Arginyl-Arginyl-Lysine => 2 arginine + lysine in the cytosol. Metabolism (Formation/Degradation) of ArgArgLys, no gene assigned. Closed in the default model.
- 2 H2O + Arginyl-Arginyl-Metheonine => 2 arginine + methionine in the cytosol. Metabolism (Formation/Degradation) of ArgArgMet, no gene assigned. Closed in the default model.
- 2 H2O + Arginyl-Cystinyl-Glycine => arginine + cysteine + glycine in the cytosol. Metabolism (Formation/Degradation) of ArgCysGly, no gene assigned. Closed in the default model.
- 2 H2O + Arginyl-Cystinyl-Serine => arginine + cysteine + serine in the cytosol. Metabolism (Formation/Degradation) of ArgCysSer, no gene assigned. Closed in the default model.
- 2 H2O + Arginyl-Glutamyl-Glutamate => arginine + 2 glutamate in the cytosol. Metabolism (Formation/Degradation) of ArgGluGlu, no gene assigned. Closed in the default model.
- 2 H2O + Arginyl-Glutamyl-Proline => arginine + glutamate + proline in the cytosol. Metabolism (Formation/Degradation) of ArgGluPro, no gene assigned. Closed in the default model.
- 2 H2O + Arginyl-Histidyl-Threonine => arginine + histidine + threonine in the cytosol. Metabolism (Formation/Degradation) of ArgHisThr, no gene assigned. Closed in the default model.
- 2 H2O + Arginyl-Leucyl-Phenylalanine => arginine + leucine + phenylalanine in the cytosol. Metabolism (Formation/Degradation) of ArgLeuPhe, no gene assigned. Closed in the default model.
- 2 H2O + Arginyl-Lysyl-Aspartate => arginine + aspartate + lysine in the cytosol. Metabolism (Formation/Degradation) of ArgLysAsp, no gene assigned. Closed in the default model.
- 2 H2O + Arginyl-Phenylalanine-Arginine => 2 arginine + phenylalanine in the cytosol. Metabolism (Formation/Degradation) of ArgPheArg, no gene assigned. Closed in the default model.
- 2 H2O + Arginyl-Prolyl-Methionine => arginine + methionine + proline in the cytosol. Metabolism (Formation/Degradation) of ArgProMet, no gene assigned. Closed in the default model.
- 2 H2O + Arginyl-Prolyl-Threonine => arginine + proline + threonine in the cytosol. Metabolism (Formation/Degradation) of ArgProThr, no gene assigned. Closed in the default model.
- 2 H2O + Arginyl-Seryl-Serine => arginine + 2 serine in the cytosol. Metabolism (Formation/Degradation) of ArgSerSer, no gene assigned. Closed in the default model.
- 2 H2O + Argtyrval => arginine + tyrosine + valine in the cytosol. Metabolism (Formation/Degradation) of ArgtyrVal, no gene assigned. Closed in the default model.
- 2 H2O + Arginyl-Valyl-Cysteine => arginine + cysteine + valine in the cytosol. Metabolism (Formation/Degradation) of ArgValCys, no gene assigned. Closed in the default model.
- 2 H2O + Arginyl-Valyl-Tryptophan => arginine + tryptophan + valine in the cytosol. Metabolism (Formation/Degradation) of ArgValTrp, no gene assigned. Closed in the default model.
- tryptophan + Glycylleucine => H2O + Tryptophanyl-Glycyl-Leucine in the cytosol. Metabolism (Formation/Degradation) of TrpGlyLeu, no gene assigned. Closed in the default model.
- tryptophan + Glycyl-Phenylalanine => H2O + Tryptophanyl-Glycyl-Phenylalanine in the cytosol. Metabolism (Formation/Degradation) of TrpGlyPhe, no gene assigned. Closed in the default model.
- tryptophan + L-Prolinylglycine => H+ + H2O + Tryptophanyl-Prolyl-Glycine in the cytosol. Metabolism (Formation/Degradation) of TrpProGly, no gene assigned. Closed in the default model.
- 2 H2O + Asparaginyl-Asparaginyl-Arginine => arginine + 2 asparagine in the cytosol. Metabolism (Formation/Degradation) of AsnAsnArg, no gene assigned. Closed in the default model.
- 2 H2O + Asparaginyl-Cysteinyl-Cysteine => asparagine + 2 cysteine in the cytosol. Metabolism (Formation/Degradation) of AsnCysCys, no gene assigned. Closed in the default model.
- 2 H2O + Asparaginyl-Methionyl-Proline => asparagine + methionine + proline in the cytosol. Metabolism (Formation/Degradation) of AsnMetPro, no gene assigned. Closed in the default model.
- 2 H2O + Asparaginyl-Phenylalanyl-Aspartate => asparagine + aspartate + phenylalanine in the cytosol. Metabolism (Formation/Degradation) of AsnPheAsp, no gene assigned. Closed in the default model.
- 2 H2O + Asparaginyl-Phenylalanyl-Cysteine => asparagine + cysteine + phenylalanine in the cytosol. Metabolism (Formation/Degradation) of AsnPheCys, no gene assigned. Closed in the default model.
- 2 H2O + Asparaginyl-Tyrosyl-Glycine => asparagine + glycine + tyrosine in the cytosol. Metabolism (Formation/Degradation) of AsntyrGly, no gene assigned. Closed in the default model.
- 2 H2O + Asparaginyl-Tyrosyl-Phenylalanine => asparagine + phenylalanine + tyrosine in the cytosol. Metabolism (Formation/Degradation) of AsntyrPhe, no gene assigned. Closed in the default model.
- 2 H2O + Asparaginyl-Tyrosyl-Threonine => asparagine + threonine + tyrosine in the cytosol. Metabolism (Formation/Degradation) of AsntyrThr, no gene assigned. Closed in the default model.
- 2 H2O + Asparaginyl-Alanyl-Arginine => alanine + arginine + aspartate in the cytosol. Metabolism (Formation/Degradation) of AspAlaArg, no gene assigned. Closed in the default model.
- 2 H2O + Aspartyl-Asparaginyl-Glutamate => asparagine + aspartate + glutamate in the cytosol. Metabolism (Formation/Degradation) of AspAsnGlu, no gene assigned. Closed in the default model.
- H2O + Aspartyl-Glutamate => aspartate + glutamate in the cytosol. Metabolism (Formation/Degradation) of AspGlu, no gene assigned. Closed in the default model.
- 2 H2O + Aspartyl-Glutamyl-Proline => aspartate + glutamate + proline in the cytosol. Metabolism (Formation/Degradation) of AspGluPro, no gene assigned. Closed in the default model.
- 2 H2O + Aspartyl-Glutamyl-Tryptophan => aspartate + glutamate + tryptophan in the cytosol. Metabolism (Formation/Degradation) of AspGluTrp, no gene assigned. Closed in the default model.
- 2 H2O + Aspartyl-Histidyl-Cysteine => aspartate + cysteine + histidine in the cytosol. Metabolism (Formation/Degradation) of AspHisCys, no gene assigned. Closed in the default model.
- 2 H2O + Aspartyl-Histidyl-Proline => aspartate + histidine + proline in the cytosol. Metabolism (Formation/Degradation) of AspHisPro, no gene assigned. Closed in the default model.
- 2 H2O + Aspartyl-Lysyl-Glutamate => aspartate + glutamate + lysine in the cytosol. Metabolism (Formation/Degradation) of AspLysGlu, no gene assigned. Closed in the default model.
- 2 H2O + Aspartyl-Lysyl-Histidine => aspartate + histidine + lysine in the cytosol. Metabolism (Formation/Degradation) of AspLysHis, no gene assigned. Closed in the default model.
- 2 H2O + Aspartyl-Methionyl-Aspartate => 2 aspartate + methionine in the cytosol. Metabolism (Formation/Degradation) of AspMetAsp, no gene assigned. Closed in the default model.
- 2 H2O + Aspartyl-Prolyl-Lysine => aspartate + lysine + proline in the cytosol. Metabolism (Formation/Degradation) of AspProLys, no gene assigned. Closed in the default model.
- 2 H2O + Aspartyl-Valyl-Asparagine => asparagine + aspartate + valine in the cytosol. Metabolism (Formation/Degradation) of AspValAsn, no gene assigned. Closed in the default model.
- 2 H2O + Cystyl-Asparaginyl-Methionine => asparagine + cysteine + methionine in the cytosol. Metabolism (Formation/Degradation) of CysAsnMet, no gene assigned. Closed in the default model.
- 2 H2O + Cystyl-Aspartyl-Phenylalanine => aspartate + cysteine + phenylalanine in the cytosol. Metabolism (Formation/Degradation) of CysAspPhe, no gene assigned. Closed in the default model.
- H2O + Cystyl-Cysteine => 2 cysteine in the cytosol. Metabolism (Formation/Degradation) of CysCys, no gene assigned. Closed in the default model.
- 2 H2O + Cystyl-Glutaminyl-Methionine => cysteine + glutamine + methionine in the cytosol. Metabolism (Formation/Degradation) of CysGlnMet, no gene assigned. Closed in the default model.
- 2 H2O + Cystyl-Glutamyl-Histidine => cysteine + glutamate + histidine in the cytosol. Metabolism (Formation/Degradation) of CysGluHis, no gene assigned. Closed in the default model.
- 2 H2O + Cystyl-Glutamyl-Tryptophan => cysteine + glutamate + tryptophan in the cytosol. Metabolism (Formation/Degradation) of CysGluTrp, no gene assigned. Closed in the default model.
- 2 H2O + Cystyl-Leucyl-Threonine => cysteine + leucine + threonine in the cytosol. Metabolism (Formation/Degradation) of CysLeuThr, no gene assigned. Closed in the default model.
- 2 H2O + Cystyl-Seryl-Methionine => cysteine + methionine + serine in the cytosol. Metabolism (Formation/Degradation) of CysSerMet, no gene assigned. Closed in the default model.
- 2 H2O + Cystyl-Tyrosyl-Asparagine => asparagine + cysteine + tyrosine in the cytosol. Metabolism (Formation/Degradation) of CystyrAsn, no gene assigned. Closed in the default model.
- 2 H2O + Glutaminyl-Asparaginyl-Glutamine => asparagine + 2 glutamine in the cytosol. Metabolism (Formation/Degradation) of GlnAsnGln, no gene assigned. Closed in the default model.
- 2 H2O + Glutaminyl-Histidyl-Histidine => glutamine + 2 histidine in the cytosol. Metabolism (Formation/Degradation) of GlnHisHis, no gene assigned. Closed in the default model.
- 2 H2O + Glutaminyl-Histidyl-Lysine => glutamine + histidine + lysine in the cytosol. Metabolism (Formation/Degradation) of GlnHisLys, no gene assigned. Closed in the default model.
- 2 H2O + Glutaminyl-Lysyl-Lysine => glutamine + 2 lysine in the cytosol. Metabolism (Formation/Degradation) of GlnLysLys, no gene assigned. Closed in the default model.
- 2 H2O + Glutaminyl-Lysyl-Tryptophan => glutamine + lysine + tryptophan in the cytosol. Metabolism (Formation/Degradation) of GlnLysTrp, no gene assigned. Closed in the default model.
- 2 H2O + Glutaminyl-Prolyl-Glutamate => glutamate + glutamine + proline in the cytosol. Metabolism (Formation/Degradation) of GlnProGlu, no gene assigned. Closed in the default model.
- 2 H2O + Glutaminyl-Tryptophanyl-Glutamate => glutamate + glutamine + tryptophan in the cytosol. Metabolism (Formation/Degradation) of GlnTrpGlu, no gene assigned. Closed in the default model.
- 2 H2O + Glutaminyl-Tyrosyl-Leucine => glutamine + leucine + tyrosine in the cytosol. Metabolism (Formation/Degradation) of GlntyrLeu, no gene assigned. Closed in the default model.
- 2 H2O + Glutaminyl-Arginyl-Leucine => arginine + glutamate + leucine in the cytosol. Metabolism (Formation/Degradation) of GluArgLeu, no gene assigned. Closed in the default model.
- 2 H2O + Glutaminyl-Asparaginyl-Leucine => asparagine + glutamate + leucine in the cytosol. Metabolism (Formation/Degradation) of GluAsnLeu, no gene assigned. Closed in the default model.
- H2O + Glutamyl-Glutamate => 2 glutamate in the cytosol. Metabolism (Formation/Degradation) of GluGlu, no gene assigned. Closed in the default model.
- 2 H2O + Glutamyl-Isoleucyl-Lysine => glutamate + isoleucine + lysine in the cytosol. Metabolism (Formation/Degradation) of GluIleLys, no gene assigned. Closed in the default model.
- H2O + Glutamyl-Leucine => glutamate + leucine in the cytosol. Metabolism (Formation/Degradation) of GluLeu, no gene assigned. Closed in the default model.
- H2O + Glutamyl-Methionine => glutamate + methionine in the cytosol. Metabolism (Formation/Degradation) of GluMet, no gene assigned. Closed in the default model.
- 2 H2O + Glutamyl-Methioninyl-Histidine => glutamate + histidine + methionine in the cytosol. Metabolism (Formation/Degradation) of GluMetHis, no gene assigned. Closed in the default model.
- H2O + Glutamyl-Threonine => glutamate + threonine in the cytosol. Metabolism (Formation/Degradation) of GluThr, no gene assigned. Closed in the default model.
- 2 H2O + Glutamyl-Threonyl-Lysine => glutamate + lysine + threonine in the cytosol. Metabolism (Formation/Degradation) of GluThrLys, no gene assigned. Closed in the default model.
- 2 H2O + Glutamyl-Tryptophanyl-Alanine => alanine + glutamate + tryptophan in the cytosol. Metabolism (Formation/Degradation) of GluTrpAla, no gene assigned. Closed in the default model.
- 2 H2O + Glycyl-Lysyl-Cysteine => cysteine + glycine + lysine in the cytosol. Metabolism (Formation/Degradation) of GlyLysCys, no gene assigned. Closed in the default model.
- 2 H2O + Glycyl-Lysyl-Phenylalanine => glycine + lysine + phenylalanine in the cytosol. Metabolism (Formation/Degradation) of GlyLysPhe, no gene assigned. Closed in the default model.
- 2 H2O + Glycyl-Tyrosyl-Lysine => glycine + lysine + tyrosine in the cytosol. Metabolism (Formation/Degradation) of GlytyrLys, no gene assigned. Closed in the default model.
- 2 H2O + Glycyl-Valyl-Histidine => glycine + histidine + valine in the cytosol. Metabolism (Formation/Degradation) of GlyValHis, no gene assigned. Closed in the default model.
- 2 H2O + Histidyl-Arginyl-Cysteine => arginine + cysteine + histidine in the cytosol. Metabolism (Formation/Degradation) of HisArgCys, no gene assigned. Closed in the default model.
- 2 H2O + Histidyl-Arginyl-Serine => arginine + histidine + serine in the cytosol. Metabolism (Formation/Degradation) of HisArgSer, no gene assigned. Closed in the default model.
- H2O + Histidyl-Aspartate => aspartate + histidine in the cytosol. Metabolism (Formation/Degradation) of HisAsp, no gene assigned. Closed in the default model.
- 2 H2O + Histidyl-Cystyl-Cysteine => 2 cysteine + histidine in the cytosol. Metabolism (Formation/Degradation) of HisCysCys, no gene assigned. Closed in the default model.
- 2 H2O + Histidyl-Glutaminyl-Alanine => alanine + glutamine + histidine in the cytosol. Metabolism (Formation/Degradation) of HisGlnAla, no gene assigned. Closed in the default model.
- H2O + Histidyl-Glutamate => glutamate + histidine in the cytosol. Metabolism (Formation/Degradation) of HisGlu, no gene assigned. Closed in the default model.
- 2 H2O + Histidyl-Glutamyl-Glutamine => glutamate + glutamine + histidine in the cytosol. Metabolism (Formation/Degradation) of HisGluGln, no gene assigned. Closed in the default model.
- 2 H2O + Histidyl-Lysyl-Lysine => glycine + histidine + lysine in the cytosol. Metabolism (Formation/Degradation) of HisGlyLys, no gene assigned. Closed in the default model.
- 2 H2O + Histidyl-Histidyl-Lysine => 2 histidine + lysine in the cytosol. Metabolism (Formation/Degradation) of HisHisLys, no gene assigned. Closed in the default model.
- 2 H2O + Histidyl-Lysyl-Alanine => alanine + histidine + lysine in the cytosol. Metabolism (Formation/Degradation) of HisLysAla, no gene assigned. Closed in the default model.
- 2 H2O + Histidyl-Lysyl-Glutamate => glutamate + histidine + lysine in the cytosol. Metabolism (Formation/Degradation) of HisLysGlu, no gene assigned. Closed in the default model.
- 2 H2O + Histidyl-Lysyl-Isoleucine => histidine + isoleucine + lysine in the cytosol. Metabolism (Formation/Degradation) of HisLysIle, no gene assigned. Closed in the default model.
- 2 H2O + Histidyl-Lysyl-Threonine => histidine + lysine + threonine in the cytosol. Metabolism (Formation/Degradation) of HisLysThr, no gene assigned. Closed in the default model.
- 2 H2O + Histidyl-Lysyl-Valine => histidine + lysine + valine in the cytosol. Metabolism (Formation/Degradation) of HisLysVal, no gene assigned. Closed in the default model.
- H2O + Histidyl-Methionine => histidine + methionine in the cytosol. Metabolism (Formation/Degradation) of HisMet, no gene assigned. Closed in the default model.
- 2 H2O + Histidyl-Methionyl-Glutamine => glutamine + histidine + methionine in the cytosol. Metabolism (Formation/Degradation) of HisMetGln, no gene assigned. Closed in the default model.
- 2 H2O + Histidyl-Phenylalanyl-Arginine => arginine + histidine + phenylalanine in the cytosol. Metabolism (Formation/Degradation) of HisPheArg, no gene assigned. Closed in the default model.
- 2 H2O + Histidyl-Prolyl-Lysine => histidine + lysine + proline in the cytosol. Metabolism (Formation/Degradation) of HisProLys, no gene assigned. Closed in the default model.
- 2 H2O + Histidyl-Tryptophanyl-Histidine => 2 histidine + tryptophan in the cytosol. Metabolism (Formation/Degradation) of HisTrpHis, no gene assigned. Closed in the default model.
- 2 H2O + Isoleucyl-Arginyl-Isoleucine => arginine + 2 isoleucine in the cytosol. Metabolism (Formation/Degradation) of IleArgIle, no gene assigned. Closed in the default model.
- 2 H2O + Isoleucyl-Asparaginyl-Histidine => asparagine + histidine + isoleucine in the cytosol. Metabolism (Formation/Degradation) of IleAsnHis, no gene assigned. Closed in the default model.
- H2O + Isolecyl-Aspartate => aspartate + isoleucine in the cytosol. Metabolism (Formation/Degradation) of IleAsp, no gene assigned. Closed in the default model.
- 2 H2O + Isolecyl-Glutaminyl-Glutamate => glutamate + glutamine + isoleucine in the cytosol. Metabolism (Formation/Degradation) of IleGlnGlu, no gene assigned. Closed in the default model.
- 2 H2O + Isolecyl-Prolyl-Lysine => isoleucine + lysine + proline in the cytosol. Metabolism (Formation/Degradation) of IleProLys, no gene assigned. Closed in the default model.
- 2 H2O + Isolecyl-Seryl-Arginine => arginine + isoleucine + serine in the cytosol. Metabolism (Formation/Degradation) of IleSerArg, no gene assigned. Closed in the default model.
- 2 H2O + Isolecyl-Tryptophanyl-Tyrosine => isoleucine + tryptophan + tyrosine in the cytosol. Metabolism (Formation/Degradation) of IleTrptyr, no gene assigned. Closed in the default model.
- 2 H2O + Leucyl-Alanyl-Arginine => alanine + arginine + leucine in the cytosol. Metabolism (Formation/Degradation) of LeuAlaArg, no gene assigned. Closed in the default model.
- 2 H2O + Leucyl-Asparaginyl-Aspartate => asparagine + aspartate + leucine in the cytosol. Metabolism (Formation/Degradation) of LeuAsnAsp, no gene assigned. Closed in the default model.
- 2 H2O + Leucyl-Aspartyl-Lysine => aspartate + leucine + lysine in the cytosol. Metabolism (Formation/Degradation) of LeuAspLys, no gene assigned. Closed in the default model.
- 2 H2O + Leucyl-Leucyl-Tryptophan => 2 leucine + tryptophan in the cytosol. Metabolism (Formation/Degradation) of LeuLeuTrp, no gene assigned. Closed in the default model.
- H2O + Leucyl-Proline => leucine + proline in the cytosol. Metabolism (Formation/Degradation) of LeuPro, no gene assigned. Closed in the default model.
- 2 H2O + Leucyl-Prolyl-Arginine => arginine + leucine + proline in the cytosol. Metabolism (Formation/Degradation) of LeuProArg, no gene assigned. Closed in the default model.
- 2 H2O + Leucyl-Seryl-Tryptophan => leucine + serine + tryptophan in the cytosol. Metabolism (Formation/Degradation) of LeuSerTrp, no gene assigned. Closed in the default model.
- H2O + Leucyl-Tryptophan => leucine + tryptophan in the cytosol. Metabolism (Formation/Degradation) of LeuTrp, no gene assigned. Closed in the default model.
- 2 H2O + Leucyl-Tryptophanyl-Arginine => arginine + leucine + tryptophan in the cytosol. Metabolism (Formation/Degradation) of LeuTrpArg, no gene assigned. Closed in the default model.
- 2 H2O + Leucyl-Tyrosyl-Tyrosine => leucine + 2 tyrosine in the cytosol. Metabolism (Formation/Degradation) of Leutyrtyr, no gene assigned. Closed in the default model.
- H2O + Leucyl-Valine => leucine + valine in the cytosol. Metabolism (Formation/Degradation) of LeuVal, no gene assigned. Closed in the default model.
- H+ + 2 H2O + Lysyl-Arginyl-Leucine => arginine + leucine + lysine in the cytosol. Metabolism (Formation/Degradation) of LysArgLeu, no gene assigned. Closed in the default model.
- 2 H2O + Lysyl-Cysteinyl-Histidine => cysteine + histidine + lysine in the cytosol. Metabolism (Formation/Degradation) of LysCysHis, no gene assigned. Closed in the default model.